One subsystem of AGORA 1.03 Streptococcus pleomorphus DSM 20574, a genome-scale metabolic model of Streptococcus pleomorphus DSM 20574: 5 reactions and 5 genes.

- H+ + NADH + Riboflavin → NAD+ + Reduced riboflavin in the cytosol. flavin reductase (NAD) (EC 1.5.1.36, 1.5.1.41), encoded by g.207294.CDS.790.
- ATP + GTP → AMP + Guanosine 3-diphosphate 5-triphosphate + H+ in the cytosol. GTP diphosphokinase (EC 2.7.6.5), encoded by g.207294.CDS.364 or g.207294.CDS.1401.
- H2O + NMN → phosphate + N-Ribosylnicotinamide in the cytosol. 5-Nucleotidase (dTMP) (EC 3.1.3.35, 3.1.3.5, 3.1.3.89), encoded by g.207294.CDS.560.
- ATP + Riboflavin → ADP + FMN + H+ in the cytosol. Riboflavin Kinase (EC 2.7.1.26), encoded by g.207294.CDS.594 and g.207294.CDS.594.
- ATP + FMN + H+ → FAD + Diphosphate in the cytosol. FMN Adenylyltransferase (EC 2.7.7.2), encoded by g.207294.CDS.594 and g.207294.CDS.594.

Genes: g.207294.CDS.790, g.207294.CDS.594, g.207294.CDS.364, g.207294.CDS.1401, g.207294.CDS.560

Subsystem: Vitamin B2 metabolism